trehalose degradation II (cytosolic) in an organism or community that the file does not name
Subsystem of filtered-Reactions.tbl (DriesClose/Validation-PaRMMoSaHN), a genome-scale metabolic model of an organism or community that the file does not name. It holds 3 reactions and 1 gene.

1. ATP:D-glucose 6-phosphotransferase, EC 2.7.1.1, 2.7.1.2
   D-Glucose + ATP => H+ + ADP + D-glucose-6-phosphate  (cytosol)
   Genes: EABAIN_11245

2. ATP:beta-D-glucose 6-phosphotransferase, EC 2.7.1.1, 2.7.1.2
   beta-D-Glucose + ATP => H+ + ADP + beta-D-Glucose 6-phosphate  (cytosol)
   Genes: EABAIN_11245

3. ATP:alpha-D-glucose 6-phosphotransferase, EC 2.7.1.1, 2.7.1.2
   ATP + ALPHA-D-GLUCOSE => H+ + ADP + 6-O-phosphonato-alpha-D-glucopyranose  (cytosol)
   Genes: EABAIN_11245